Anaplerotic Reactions in Achromobacter xylosoxidans
Subsystem of Achromobacter xylosoxidans GCA_000186185.1 (cristalzucsd/Achromobacter_xylosoxidans), a genome-scale metabolic model of Achromobacter xylosoxidans. It holds 8 reactions and 12 genes.
The model file names no subsystems; reactions are grouped by the subsystem or pathway that their identifiers have in BiGG, VMH, KEGG or MetaCyc, so a group may be only a fragment of its pathway.

reaction | equation | compartment | EC | gene rule | PMID
Isocitrate lyase | Isocitrate => Glyoxylate + Succinate | cytoplasm | 4.1.3.1 | G_EFV86854__46__1 | -
Malate synthase | Acetyl-CoA + Glyoxylate + H2O => H+ + L-Malate + CoA | cytoplasm | 2.3.3.9 | G_EFV82131__46__1 | -
Malic enzyme (NAD) | NAD+ + L-Malate => Pyruvate + NADH + CO2 | cytoplasm | 1.1.1.38, 1.1.1.39 | G_EFV82440__46__1 or G_EFV87270__46__1 | -
Malic enzyme (NADP) | L-Malate + NADP+ => NADPH + Pyruvate + CO2 | cytoplasm | 1.1.1.40 | G_EFV82450__46__1 or G_EFV86107__46__1 or G_EFV84320__46__1 | -
Inorganic triphosphatase | Inorganic triphosphate + H2O => H+ + Phosphate + Diphosphate | cytoplasm | 3.6.1.25 | G_EFV86248__46__1 or G_EFV83621__46__1 | -
Inorganic diphosphatase | Diphosphate + H2O => H+ + 2 Phosphate | cytoplasm | 3.6.1.1 | G_EFV83358__46__1 | -
Phosphoenolpyruvate carboxykinase | ATP + Oxaloacetate => Phosphoenolpyruvate + ADP + CO2 | cytoplasm | 4.1.1.49 | G_EFV86775__46__1 | -
Phosphoenolpyruvate carboxylase | Phosphoenolpyruvate + H2O + CO2 => H+ + Phosphate + Oxaloacetate | cytoplasm | 4.1.1.31 | G_EFV81803__46__1 | -